AGORA2 Streptococcus agalactiae SS1219: Tryptophan metabolism
Organism: Streptococcus agalactiae SS1219
6 reactions and 6 genes.

1. 5-Hydroxy-L-Tryptophan Decarboxy-Lyase (5HLTDL), EC 4.1.1.28
   5-hydroxy-L-tryptophan + H+ => CO2 + Serotonin  (cytosol)
   Genes: GBS1219_RS03500 or WP_000019273.1

2. 5-Hydroxykynurenamine Decarboxy-Lyase (5HXKYNDCL), EC 4.1.1.28
   5-hydroxykynurenine + H+ => 5-Hydroxykynurenamine + CO2  (cytosol)
   Genes: GBS1219_RS03500 or WP_000019273.1

3. Acetyl Coenzyme A C-Acetyltransferase (ACACT1r), EC 2.3.1.9
   2 Acetyl-CoA <=> Acetoacetyl-CoA + CoA  (cytosol)
   Genes: GBS1219_RS10540 or (WP_000796103.1 or GBS1219_RS10540)

4. 5-(2-Formylethyl)-4,6-dihydroxypicolinate: NADP+ Oxidoreductase (FEDHPNTOR)
   5-(beta-Formylethyl)-4,6-dihydroxypicolinate + H2O + NADP+ <=> 5-(beta-Carboxyethyl)-4,6-dihydroxypicolinate + 2 H+ + NADPH  (cytosol)
   Genes: WP_000542456.1 or GBS1219_RS04485

5. 5-(2-Formylethyl)-4,6-dihydroxypicolinate: NAD+ Oxidoreductase (FEDHPOR)
   5-(beta-Formylethyl)-4,6-dihydroxypicolinate + H2O + NAD+ <=> 5-(beta-Carboxyethyl)-4,6-dihydroxypicolinate + 2 H+ + NADH  (cytosol)
   Genes: GBS1219_RS04485 or WP_000542456.1

6. L-Tryptophan Decarboxy-Lyase (LTDCL), EC 4.1.1.28
   H+ + L-tryptophan => CO2 + Tryptamine  (cytosol)
   Genes: WP_000019273.1 or GBS1219_RS03500

Genes: GBS1219_RS03500, WP_000019273.1, GBS1219_RS10540, WP_000796103.1, WP_000542456.1, GBS1219_RS04485